One subsystem of Path2Models BMID000000141899, a genome-scale metabolic model of Clostridium sp. (strain SY8519): 22 reactions and 26 genes.
The model assigns no subsystems; reactions are grouped by the KEGG pathway of their KEGG reaction, so a group may be only a fragment of its pathway. Arrows are two-way because the pipeline did not curate directions.

1. UDP-glucose 4-epimerase, EC 5.1.3.2
   UDP-D-glucose(2-) <=> UDP-alpha-D-galactose  (intracellular)
   Genes: CXIVA_01080

2. UTP:alpha-D-galactose-1-phosphate uridylyltransferase, EC 2.7.7.10
   H(+) + diphosphate(3-) + UDP-alpha-D-galactose <=> H(+) + UTP (3-) + alpha-D-galactose 1-phosphate(2-)  (intracellular)
   Genes: MetaCyc_GHDR_112_MONOMER

3. UTP:alpha-D-glucose-1-phosphate uridylyltransferase, EC 2.7.7.9
   H(+) + diphosphate(3-) + UDP-D-glucose(2-) <=> H(+) + UTP (3-) + alpha-D-glucose 1-phosphate(2-)  (intracellular)
   Genes: MetaCyc_GHDR_112_MONOMER

4. alpha-D-Glucose 1-phosphate 1,6-phosphomutase, EC 5.4.2.10, 5.4.2.2, 5.4.2.5, 5.4.2.6, 5.4.2.8
   alpha-D-glucose 6-phosphate(2-) <=> alpha-D-glucose 1-phosphate(2-)  (intracellular)
   Genes: CXIVA_11800 or MetaCyc_GHDR_1218_MONOMER

5. ATP:alpha-D-glucose-1-phosphate adenylyltransferase, EC 2.7.7.27
   H(+) + ATP + alpha-D-glucose 1-phosphate(2-) <=> diphosphate(3-) + ADP-D-glucose  (intracellular)
   Genes: CXIVA_11660 or CXIVA_11670 or MetaCyc_GHDR_1205_MONOMER

6. GTP:alpha-D-mannose-1-phosphate guanylyltransferase, EC 2.7.7.13
   H(+) + GTP + alpha-D-mannose 1-phosphate(2-) <=> diphosphate(3-) + GDP-alpha-D-mannose  (intracellular)
   Genes: MetaCyc_GHDR_478_MONOMER

7. GDP:D-mannose-1-phosphate guanylyltransferase, EC 2.7.7.22
   H(+) + GDP-alpha-D-mannose + phosphate <=> H(+) + GDP(2-) + alpha-D-mannose 1-phosphate(2-)  (intracellular)
   Genes: MetaCyc_GHDR_478_MONOMER

8. D-mannose 6-phosphate 1,6-phosphomutase, EC 5.4.2.8
   alpha-D-mannose 1-phosphate(2-) <=> D-mannopyranose 6-phosphate(2-)  (intracellular)
   Genes: MetaCyc_GHDR_232_MONOMER or MetaCyc_GHDR_471_MONOMER or MetaCyc_GHDR_1084_MONOMER or MetaCyc_GHDR_2057_MONOMER

9. D-mannose-6-phosphate aldose-ketose-isomerase, EC 5.3.1.8
   beta-D-fructofuranose 6-phosphate(2-) <=> D-mannopyranose 6-phosphate(2-)  (intracellular)
   Genes: MetaCyc_GHDR_1119_MONOMER or MetaCyc_GHDR_1448_MONOMER

10. D-Glucosamine 1-phosphate 1,6-phosphomutase, EC 5.4.2.10, 5.4.2.2
   alpha-D-glucosamine 1-phosphate(1-) <=> 2-ammonio-2-deoxy-D-glucopyranose 6-phosphate(1-)  (intracellular)
   Genes: CXIVA_02100

11. L-glutamine:D-fructose-6-phosphate isomerase (deaminating), EC 2.6.1.16
   L-glutamine zwitterion + beta-D-fructofuranose 6-phosphate(2-) <=> 2-ammonio-2-deoxy-D-glucopyranose 6-phosphate(1-) + L-glutamate  (intracellular)
   Genes: CXIVA_08830 or CXIVA_11510

12. D-glucosamine-6-phosphate aminohydrolase (ketol isomerizing), EC 3.5.99.6
   H2O + 2-ammonio-2-deoxy-D-glucopyranose 6-phosphate(1-) <=> NH4(+) + beta-D-fructofuranose 6-phosphate(2-)  (intracellular)
   Genes: CXIVA_11510 or CXIVA_08830

13. alpha-D-Glucose 6-phosphate ketol-isomerase, EC 5.3.1.9
   beta-D-fructofuranose 6-phosphate(2-) <=> alpha-D-glucose 6-phosphate(2-)  (intracellular)
   Genes: CXIVA_07590

14. ATP:alpha-D-glucose 6-phosphotransferase, EC 2.7.1.1, 2.7.1.2
   H(+) + alpha-D-glucose 6-phosphate(2-) + ADP <=> ATP + alpha-D-glucose  (intracellular)
   Genes: CXIVA_04160

15. Polyphosphate:D-glucose 6-phosphotransferase, EC 2.7.1.63
   an oligophosphate + alpha-D-glucose <=> an oligophosphate + alpha-D-glucose 6-phosphate(2-)  (intracellular)
   Genes: CXIVA_04160

16. ATP:D-fructose 6-phosphotransferase, EC 2.7.1.1, 2.7.1.4
   H(+) + ADP + beta-D-fructofuranose 6-phosphate(2-) <=> beta-D-fructofuranose + ATP  (intracellular)
   Genes: CXIVA_13610 or MetaCyc_GHDR_1400_MONOMER

17. Phosphoenolpyruvate:UDP-N-acetyl-D-glucosamine 1-carboxyvinyl-transferase, EC 2.5.1.7
   UDP-N-acetyl-alpha-D-glucosamine(2-) + phosphoenolpyruvate <=> UDP-N-acetyl-3-O-(1-carboxylatovinyl)-alpha-D-glucosamine + phosphate  (intracellular)
   Genes: CXIVA_11720 or MetaCyc_GHDR_1210_MONOMER

18. UDP-N-acetylmuramate:NADP+ oxidoreductase, EC 1.1.1.158
   H(+) + NADH(2-) + UDP-N-acetyl-3-O-(1-carboxylatovinyl)-alpha-D-glucosamine <=> UDP-N-acetyl-alpha-D-muramate + NAD(+)  (intracellular)
   Genes: CXIVA_13200

19. UDP-glucose:NAD+ 6-oxidoreductase, EC 1.1.1.22
   H2O + UDP-D-glucose(2-) + 2 NAD(+) <=> 3 H(+) + 2 NADH(2-) + UDP-alpha-D-glucuronate(3-)  (intracellular)
   Genes: CXIVA_25190

20. UDP-N-acetylmuramate:NADP+ oxidoreductase, EC 1.1.1.158
   H(+) + UDP-N-acetyl-3-O-(1-carboxylatovinyl)-alpha-D-glucosamine + NADPH <=> NADP(+) + UDP-N-acetyl-alpha-D-muramate  (intracellular)
   Genes: CXIVA_13200 or MetaCyc_GHDR_1358_MONOMER

21. N-Acetyl-D-glucosamine 6-phosphate 2-epimerase, EC 5.1.3.9
   N-acetyl-D-glucosamine 6-phosphate <=> N-acetyl-D-mannosamine-6-phosphate  (intracellular)

22. ATP:N-acyl-D-mannosamine 6-phosphotransferase, EC 2.7.1.59, 2.7.1.60
   H(+) + N-acetyl-D-mannosamine-6-phosphate + ADP <=> ATP + N-acetyl-alpha-D-mannosamine  (intracellular)

Subsystem: Amino sugar and nucleotide sugar metabolism